bigg_universe (cdanielmachado/carveme): CYP Metabolism
Organism: an organism or community that the file does not name
17 reactions.
The model file names no subsystems; reactions are grouped by the subsystem or pathway that their identifiers have in BiGG, VMH, KEGG or MetaCyc, so a group may be only a fragment of its pathway.

- 4-Nitrophenol + 3'-Phosphoadenylyl sulfate ⇌ 4-Nitrophenyl sulfate + H+ + Adenosine 3',5'-bisphosphate in the cytosol. 4-Nitrophenol Sulfotransferase, no gene assigned.
- Dodecanoate (n-C12:0) + H+ + NADPH + O2 ⇌ H2O + NADP+ + Omega hydroxy dodecanoate (n-C12:0) in the cytosol. Fatty acid omega-hydroxylase, no gene assigned.
- H+ + NADPH + O2 + Tetradecanoate (n-C14:0) ⇌ H2O + NADP+ + Omega hydroxy tetradecanoate (n-C14:0) in the cytosol. Fatty acid omega-hydroxylase, no gene assigned.
- H+ + Hexadecanoate (n-C16:0) + NADPH + O2 ⇌ H2O + NADP+ + Omega hydroxy hexadecanoate (n-C16:0) in the cytosol. Fatty acid omega-hydroxylase (EC 1.14.13.), no gene assigned.
- Coumarin; 2H-1-Benzopyran-2-one + H+ + NADPH + O2 ⇌ H2O + Umbelliferone; 7-Hydroxy-2H-1-Benzopyran-2-one + NADP+ in the cytosol. Cytochrome P450 2A6, no gene assigned.
- Antipyrene c + H+ + NADPH + 0.5 O2 ⇌ Dmantipyrine c + Methanol + NADP+ in the cytosol. Cytochrome P450 2C18, no gene assigned.
- H+ + NADPH + O2 + Omeprazole c ⇌ 5homeprazole c + H2O + NADP+ in the cytosol. Cytochrome P450 2C19, no gene assigned.
- H+ + NADPH + O2 + Paclitaxel ⇌ H2O + Hydroxylated taxol + NADP+ in the cytosol. Cytochrome P450 2C8, no gene assigned.
- H+ + NADPH + O2 + Tolbutamide c ⇌ 4mtolbutamide c + H2O + NADP+ in the cytosol. Cytochrome P450 2C9, no gene assigned.
- Debrisoquine c + H+ + NADPH + O2 ⇌ 4hdebrisoquine c + H2O + NADP+ in the cytosol. Cytochrome P450 2D6, no gene assigned.
- 4-Nitrophenol + H+ + NADPH + O2 ⇌ 2,4 dihydroxy nitrophenol + H2O + NADP+ in the cytosol. Cytochrome P450 2E1, no gene assigned.
- H+ + NADPH + Naphthalene + O2 ⇌ H2O + NADP+ + Naphthalene epoxide in the cytosol. Cytochrome P450 2F1, no gene assigned.
- H2O + Naphthalene epoxide ⇌ 1,2-Dihydronaphthalene-1,2-diol in the cytosol. Epoxide hydrolase, no gene assigned.
- 1,2-Dihydronaphthalene-1,2-diol + NADP+ ⇌ NADPH + Naphthalene-1,2-diol in the cytosol. Dihydrodiol dehydrogenase (EC 1.1.1.50, 1.3.1.20), no gene assigned.
- H+ + NADPH + Nifedipine c + O2 ⇌ H2O + Hnifedipine c + NADP+ in the cytosol. Cytochrome P450 3A4, no gene assigned.
- Aflatoxin c + H+ + NADPH + O2 ⇌ 8,9 epxoy aflatoxin B1 + H2O + NADP+ in the cytosol. Cytochrome P450 3A5, no gene assigned.
- Ebastine c + H+ + NADPH + O2 ⇌ Hydroxylated ebastine + H2O + NADP+ in the endoplasmic reticulum. Cytochrome p450 4F12/4F2, no gene assigned.